pyridoxal 5'-phosphate salvage II (plants) in Nostoc punctiforme
Subsystem of Nostoc-punctiforme (paromita98/RECONSTRUCTION-OF-GENOME-SCALE-METABOLIC-MODEL), a genome-scale metabolic model of Nostoc punctiforme. It holds 9 reactions and 3 genes.

1. Pyridoxine:NADP+ 4-oxidoreductase (rxn01249_c0), EC 1.1.1.65
   NADP + Pyridoxol <=> H+ + NADPH + Pyridoxal  (cytosol)

2. ATP:pyridoxal 5'-phosphotransferase (rxn00124_c0), EC 2.7.1.35
   ATP + Pyridoxal => H+ + ADP + Pyridoxal phosphate  (cytosol)

3. pyridoxine 5'-phosphate oxidase (anaerboic (rxn09071_c0), EC 1.4.3.5
   NAD + Pyridoxine phosphate <=> H+ + NADH + Pyridoxal phosphate  (cytosol)
   Genes: NC_010628_1_7762739_7763371

4. Pyridoxamine:oxygen oxidoreductase (deaminating) (rxn01251_c0), EC 1.4.3.5
   H2O + O2 + PM => H2O2 + NH3 + Pyridoxal  (cytosol)
   Genes: NC_010628_1_7762739_7763371

5. Pyridoxine:oxygen oxidoreductase (deaminating) (rxn01252_c0), EC 1.1.3.12
   O2 + Pyridoxol => H2O2 + Pyridoxal  (cytosol)
   Genes: NC_010628_1_2493569_2492046 or NC_010628_1_6292735_6291233 or NC_010628_1_7762739_7763371

6. ATP:pyridoxine 5'-phosphotransferase (rxn01396_c0), EC 2.7.1.35
   ATP + Pyridoxol => H+ + ADP + Pyridoxine phosphate  (cytosol)

7. Pyridoxine 5-phosphate:oxygen oxidoreductase (deaminating) (rxn00209_c0), EC 1.4.3.5
   O2 + Pyridoxine phosphate => H2O2 + Pyridoxal phosphate  (cytosol)
   Genes: NC_010628_1_7762739_7763371

8. ATP:pyridoxal 5'-phosphotransferase (rxn01807_c0), EC 2.7.1.35
   ATP + PM => H+ + ADP + Pyridoxamine phosphate  (cytosol)

9. Pyridoxamine-5'-phosphate:oxygen oxidoreductase (deaminating) (rxn00208_c0), EC 1.4.3.5
   H2O + O2 + Pyridoxamine phosphate => H2O2 + NH3 + Pyridoxal phosphate  (cytosol)
   Genes: NC_010628_1_7762739_7763371

Genes: NC_010628_1_7762739_7763371, NC_010628_1_2493569_2492046, NC_010628_1_6292735_6291233